A KEGG organism pathway
Organism: Brevundimonas sp. SGAir0440 (Prokaryotes > Bacteria > Alphaproteobacteria > Brevundimonas)
Genes are placed on KEGG's reference pathway by orthology. The organism may not use every step.

[Reaction sequence 1]
Step 1: Acetyl-CoA + Oxaloacetate <=> Citrate. Citrate + CoA <=> Acetyl-CoA + H2O + Oxaloacetate (R00351, EC 2.3.3.1). Catalysed by citrate synthase: gltA (E7T10_09325).
Step 2: Citrate <=> Isocitrate. Citrate <=> cis-Aconitate + H2O (R01325, EC 4.2.1.3). Catalysed by aconitate hydratase: acnA (E7T10_02565). Then: Isocitrate <=> cis-Aconitate + H2O (R01900, EC 4.2.1.3). Catalysed by aconitate hydratase: acnA. Alternatively: Citrate <=> Isocitrate (R01324, EC 4.2.1.3). Catalysed by aconitate hydratase: acnA.
Step 3: Isocitrate => 2-Oxoglutarate. Isocitrate + NADP+ <=> Oxalosuccinate + NADPH + H+ (R01899, EC 1.1.1.42). Catalysed by isocitrate dehydrogenase: E7T10_01930. Then: Oxalosuccinate <=> 2-Oxoglutarate + CO2 (R00268, EC 1.1.1.42). Catalysed by isocitrate dehydrogenase: E7T10_01930. Alternatively: Isocitrate + NADP+ <=> 2-Oxoglutarate + CO2 + NADPH + H+ (R00267, EC 1.1.1.42). Catalysed by isocitrate dehydrogenase: E7T10_01930.
Step 4: 2-Oxoglutarate + Enzyme N6-(lipoyl)lysine => [Dihydrolipoyllysine-residue succinyltransferase] S-succinyldihydrolipoyllysine. 2-Oxoglutarate + Thiamin diphosphate <=> 3-Carboxy-1-hydroxypropyl-ThPP + CO2 (R00621, EC 1.2.4.2). Catalysed by 2-oxoglutarate dehydrogenase E1 component: E7T10_00900. Then: 3-Carboxy-1-hydroxypropyl-ThPP + Enzyme N6-(lipoyl)lysine <=> [Dihydrolipoyllysine-residue succinyltransferase] S-succinyldihydrolipoyllysine + Thiamin diphosphate (R03316, EC 1.2.4.2). Catalysed by 2-oxoglutarate dehydrogenase E1 component: E7T10_00900. Alternatively: 2-Oxoglutarate + Enzyme N6-(lipoyl)lysine <=> [Dihydrolipoyllysine-residue succinyltransferase] S-succinyldihydrolipoyllysine + CO2 (R01700, EC 1.2.4.2). Catalysed by 2-oxoglutarate dehydrogenase E1 component: E7T10_00900.
Step 5: [Dihydrolipoyllysine-residue succinyltransferase] S-succinyldihydrolipoyllysine <=> Succinyl-CoA + Enzyme N6-(dihydrolipoyl)lysine. Succinyl-CoA + Enzyme N6-(dihydrolipoyl)lysine <=> CoA + [Dihydrolipoyllysine-residue succinyltransferase] S-succinyldihydrolipoyllysine (R02570, EC 2.3.1.61). Catalysed by 2-oxoglutarate dehydrogenase E2 component (dihydrolipoamide succinyltransferase): odhB (E7T10_00895).
Step 6: Enzyme N6-(dihydrolipoyl)lysine <=> Enzyme N6-(lipoyl)lysine. Enzyme N6-(dihydrolipoyl)lysine + NAD+ <=> Enzyme N6-(lipoyl)lysine + NADH + H+ (R07618, EC 1.8.1.4). Catalysed by dihydrolipoyl dehydrogenase: lpdA (E7T10_02135), lpdA (E7T10_03560), lpdA (E7T10_10115).
Step 7: Succinyl-CoA <=> Succinate. ATP + Succinate + CoA <=> ADP + Orthophosphate + Succinyl-CoA (R00405, EC 6.2.1.5). Catalysed by succinyl-CoA synthetase alpha subunit: sucD (E7T10_00905); succinyl-CoA synthetase beta subunit: sucC (E7T10_00910).
Step 8: Succinate <=> Fumarate. Quinone + Succinate <=> Hydroquinone + Fumarate (R02164, EC 1.3.5.1). Catalysed by succinate dehydrogenase flavoprotein subunit: E7T10_01890; succinate dehydrogenase iron-sulfur subunit: E7T10_01885; succinate dehydrogenase cytochrome b subunit: sdhC (E7T10_01900); succinate dehydrogenase membrane anchor subunit: sdhD (E7T10_01895).
Step 9: Fumarate <=> (S)-Malate. (S)-Malate <=> Fumarate + H2O (R01082, EC 4.2.1.2). Catalysed by fumarate hydratase, class II: fumC (E7T10_10060).
Step 10: (S)-Malate <=> Oxaloacetate. (S)-Malate + NAD+ <=> Oxaloacetate + NADH + H+ (R00342, EC 1.1.1.37). Catalysed by malate dehydrogenase: mdh (E7T10_02645).

[Reaction sequence 2]
Step 1: Pyruvate + Thiamin diphosphate => 2-(alpha-Hydroxyethyl)thiamine diphosphate. Pyruvate + Thiamin diphosphate <=> 2-(alpha-Hydroxyethyl)thiamine diphosphate + CO2 (R00014, EC 1.2.4.1). Catalysed by pyruvate dehydrogenase E1 component subunit alpha: pdhA (E7T10_10140); pyruvate dehydrogenase E1 component subunit beta: E7T10_10135.
Step 2: 2-(alpha-Hydroxyethyl)thiamine diphosphate + Enzyme N6-(lipoyl)lysine <=> [Dihydrolipoyllysine-residue acetyltransferase] S-acetyldihydrolipoyllysine + Thiamin diphosphate (R03270, EC 1.2.4.1). Catalysed by pyruvate dehydrogenase E1 component subunit alpha: pdhA; pyruvate dehydrogenase E1 component subunit beta: E7T10_10135.
Step 3: [Dihydrolipoyllysine-residue acetyltransferase] S-acetyldihydrolipoyllysine <=> Acetyl-CoA + Enzyme N6-(dihydrolipoyl)lysine. Acetyl-CoA + Enzyme N6-(dihydrolipoyl)lysine <=> CoA + [Dihydrolipoyllysine-residue acetyltransferase] S-acetyldihydrolipoyllysine (R02569, EC 2.3.1.12). Catalysed by pyruvate dehydrogenase E2 component (dihydrolipoyllysine-residue acetyltransferase): E7T10_10125.
- Alternative to steps 1-3: Pyruvate => Acetyl-CoA. Pyruvate + CoA + NAD+ <=> Acetyl-CoA + CO2 + NADH + H+ (R00209, EC 1.2.1.104). Catalysed by pyruvate dehydrogenase E1 component subunit alpha: pdhA; pyruvate dehydrogenase E1 component subunit beta: E7T10_10135; dihydrolipoyl dehydrogenase: lpdA; pyruvate dehydrogenase E2 component (dihydrolipoyllysine-residue acetyltransferase): E7T10_10125.
Step 4: Enzyme N6-(dihydrolipoyl)lysine <=> Enzyme N6-(lipoyl)lysine. Reaction R07618 (lpdA), as in step 6 of reaction sequence 1.

[Further reactions]
- Oxaloacetate => Phosphoenolpyruvate. GTP + Oxaloacetate <=> GDP + Phosphoenolpyruvate + CO2 (R00431, EC 4.1.1.32). Catalysed by phosphoenolpyruvate carboxykinase (GTP): E7T10_08225.
- Oxaloacetate => Phosphoenolpyruvate. ITP + Oxaloacetate <=> IDP + Phosphoenolpyruvate + CO2 (R00726, EC 4.1.1.32). Catalysed by phosphoenolpyruvate carboxykinase (GTP): E7T10_08225.

This pathway is Citrate cycle (TCA cycle) - Brevundimonas sp. SGAir0440.
KEGG pathway brev00020
Class: Metabolism > Carbohydrate metabolism

[Modules complete in this genome]
- Citrate cycle, first carbon oxidation, oxaloacetate => 2-oxoglutarate (M00010)
- Citrate cycle, second carbon oxidation, 2-oxoglutarate => oxaloacetate (M00011)
- Gluconeogenesis, oxaloacetate => fructose-6P (M00003)
- Citrate cycle (TCA cycle, Krebs cycle) (M00009)
- Pyruvate oxidation, pyruvate => acetyl-CoA (M00307)
